Plant polysaccharide degradation in Enterococcus faecalis TX0645
Subsystem of AGORA2 Enterococcus faecalis TX0645, a genome-scale metabolic model of Enterococcus faecalis TX0645, version 2.01. It holds 7 reactions and 5 genes.

1. UDP-apiose:apigenin 7-O-beta-D-glucoside 2-O-beta-D-apiofuranosyltransferase (ABGAFT)
   Apigenin 7-O-beta-D-glucoside + UDP-apiose <-> Apigenin 7-O-[beta-D-apiosyl-(1->2)-beta-D-glucoside] + H+ + UDP  (cytosol)
   Genes: HMPREF9513_RS06420

2. ATP:L-arabinose 1-phosphotransferase (ARABPT)
   L-arabinose + ATP <-> ADP + beta-L-Arabinose 1-phosphate  (cytosol)
   Genes: WP_002380030.1 or HMPREF9513_RS15540

3. Digalacturonate hydrolase (DGNTH)
   Digalacturonate + H2O <-> 2 D-Galacturonate  (cytosol)
   Genes: HMPREF9513_RS19390

4. Beta-2-1 fructan degradation, extracellular (KESTOASEe), EC 3.2.1.65
   2 H2O + Kestose (2 fru, 1 glc inulin-type fructo-oligosaccharide) -> 2 D-Fructose + D-glucose  (extracellular space)

5. Beta-2-1 fructan degradation, extracellular (KESTOPTASEe), EC 3.2.1.65
   4 H2O + Kestopentaose (4 fru, 1 glc inulin-type fructo-oligosaccharide) -> 4 D-Fructose + D-glucose  (extracellular space)

6. Beta-2-1 fructan degradation, extracellular (KESTOTTRASEe), EC 3.2.1.65
   3 H2O + Kestotetraose (3 fru, 1 glc inulin-type fructo-oligosaccharide) -> 3 D-Fructose + D-glucose  (extracellular space)

7. sucrose hydrolyzing enzyme (SUCR), EC 3.2.1.26
   H2O + Sucrose -> D-Fructose + D-glucose  (cytosol)
   Genes: WP_002409456.1

Genes: HMPREF9513_RS06420, WP_002380030.1, HMPREF9513_RS15540, HMPREF9513_RS19390, WP_002409456.1